Cardiolipin Biosynthesis CL(20:2(11Z,14Z)/16:0/18:1(9Z)/18:1(9Z)) (SMP0298712)

Organism: Mus musculus
Category: Metabolite Pathway / Metabolic

Summary:
Cardiolipin (CL) is an important component of the inner mitochondrial membrane where it constitutes about 20% of the total lipid composition. It is essential for the optimal function of numerous enzymes that are involved in mitochondrial energy metabolism (Wikipedia). Cardiolipin biosynthesis occurs mainly in the mitochondria, but there also exists an alternative synthesis route for CDP-diacylglycerol that takes place in the endoplasmic reticulum. This second route may supplement this pathway. All membrane-localized enzymes are coloured dark green in the image. First, dihydroxyacetone phosphate (or glycerone phosphate) from glycolysis is used by the cytosolic enzyme glycerol-3-phosphate dehydrogenase [NAD(+)] to synthesize sn-glycerol 3-phosphate. Second, the mitochondrial outer membrane enzyme glycerol-3-phosphate acyltransferase esterifies an acyl-group to the sn-1 position of sn-glycerol 3-phosphate to form 1-acyl-sn-glycerol 3-phosphate (lysophosphatidic acid or LPA). Third, the enzyme 1-acyl-sn-glycerol-3-phosphate acyltransferase converts LPA into phosphatidic acid (PA or 1,2-diacyl-sn-glycerol 3-phosphate) by esterifying an acyl-group to the sn-2 position of the glycerol backbone. PA is then transferred to the inner mitochondrial membrane to continue cardiolipin synthesis. Fourth, magnesium-dependent phosphatidate cytidylyltransferase catalyzes the conversion of PA into CDP-diacylglycerol. Fifth, CDP-diacylglycerol--glycerol-3-phosphate 3-phosphatidyltransferase synthesizes phosphatidylglycerophosphate (PGP). Sixth, phosphatidylglycerophosphatase and protein-tyrosine phosphatase dephosphorylates PGP to form phosphatidylglycerol (PG). Last, cardiolipin synthase catalyzes the synthesis of cardiolipin by transferring a phosphatidyl group from a second CDP-diacylglycerol to PG. It requires a divalent metal cation cofactor.

Reactions among these elements:
1. Dihydroxyacetone phosphate + NADH => Glycerol 3-phosphate + NAD; catalysed by Glycerol-3-phosphate dehydrogenase [NAD(+)], cytoplasmic (Gpd1)
2. Eicosadienoyl-CoA + Glycerol 3-phosphate => Coenzyme A + LysoPA(20:2(11Z,14Z)/0:0); catalysed by Glycerol-3-phosphate acyltransferase (Gpam)

Proteins:
Glycerol-3-phosphate dehydrogenase [NAD(+)], cytoplasmic (Gpd1, P13707); Glycerol-3-phosphate dehydrogenase [NAD(+)], cytoplasmic (Gpd1, Q5DTS5); 1-Acyl-sn-glycerol-3-phosphate acyltransferase epsilon (Agpat5, Q9D1E8); 1-acyl-sn-glycerol-3-phosphate acyltransferase epsilon (Agpat5, Q8CGN6); Phosphatidate cytidylyltransferase 2 (Cds2, Q99L43); Phosphatidate cytidylyltransferase 2 (Cds2, Q6NSU1); CDP-diacylglycerol--glycerol-3-phosphate 3-phosphatidyltransferase, mitochondrial (Pgs1, Q8BHF7); CDP-diacylglycerol--glycerol-3-phosphate 3-phosphatidyltransferase, mitochondrial (Pgs1, Q8R4R7); Phosphatidylglycerophosphatase and protein-tyrosine phosphatase 1 (Ptpmt1, Q66GT5); Phosphatidylglycerophosphatase and protein-tyrosine phosphatase 1 (Ptpmt1, Q9D622); Glycerol-3-phosphate acyltransferase; Cardiolipin synthase

Genes in the diagram:
Gpam, Crls1

Metabolites:
CDP-DG(18:1(9Z)/18:1(9Z)); Coenzyme A; Cytidine monophosphate; Cytidine triphosphate; Dihydroxyacetone phosphate; Eicosadienoyl-CoA; Glycerol 3-phosphate; Hydrogen Ion; LysoPA(20:2(11Z,14Z)/0:0); NAD; NADH; PA(20:2(11Z,14Z)/16:0); PG(16:0/16:0); Phosphate; Pyrophosphate; Water

References:
PMID 3027100, PMID 3755721, PMID 3015943, PMID 1721057, PMID 16682971, PMID 16141072